Tryptophan metabolism - Mycoplasmoides gallisepticum NC96_1596-4-2P
KEGG pathway mgnc00380
Organism: Mycoplasmoides gallisepticum NC96_1596-4-2P (Prokaryotes > Bacteria > Mycoplasmatota > Mycoplasmoides)
Derived from the reference map by orthology, which does not show that the pathway is active here.
Only part of this genome's gene assignments is listed here.
Class: Metabolism > Amino acid metabolism

Reactions:
- Indole-3-acetaldehyde => Indole-3-acetate. Indole-3-acetaldehyde + NAD+ + H2O <=> Indole-3-acetate + NADH + H+ (R02678, EC 1.2.1.3). Catalysed by aldehyde dehydrogenase (NAD+): HFMG96NCA_5464.
- 2-Oxoadipate => Glutaryl-CoA. 2-Oxoadipate + CoA + NAD+ <=> Glutaryl-CoA + CO2 + NADH + H+ (R01933, EC 1.2.1.-). Catalysed by dihydrolipoyl dehydrogenase: lpd (HFMG96NCA_3775).
- 5-Hydroxyindoleacetaldehyde => 5-Hydroxyindoleacetate. 5-Hydroxyindoleacetaldehyde + NAD+ + H2O <=> 5-Hydroxyindoleacetate + H+ + NADH (R04903, EC 1.2.1.3). Catalysed by aldehyde dehydrogenase (NAD+): HFMG96NCA_5464.
